A KEGG organism pathway
Organism: Pseudomonas putida GB-1 (Prokaryotes > Bacteria > other Gammaproteobacteria > Pseudomonas)
Projected from a reference pathway through KEGG orthologs, so not all of it need apply to this organism.

Reaction sequence 1 (genes listed for only part of it):
(1) Acetyl-CoA => Pyruvate. Reaction R01196 or R10866. No gene is listed for this step.
(2) Pyruvate => Phosphoenolpyruvate. ATP + Pyruvate + H2O <=> AMP + Phosphoenolpyruvate + Orthophosphate (R00199, EC 2.7.9.2). Catalysed by pyruvate, water dikinase: PputGB1_1593.
(3) Phosphoenolpyruvate => Oxaloacetate. Orthophosphate + Oxaloacetate <=> H2O + Phosphoenolpyruvate + CO2 (R00345, EC 4.1.1.31). Catalysed by phosphoenolpyruvate carboxylase: PputGB1_1110.
* Alternative to steps 2-3: Pyruvate => Oxaloacetate. ATP + Pyruvate + HCO3- <=> ADP + Orthophosphate + Oxaloacetate (R00344, EC 6.4.1.1). Catalysed by pyruvate carboxylase subunit A: PputGB1_5396; pyruvate carboxylase subunit B: PputGB1_5395.
(4) Oxaloacetate => (S)-Malate. (S)-Malate + NAD+ <=> Oxaloacetate + NADH + H+ (R00342, EC 1.1.1.37). Catalysed by malate dehydrogenase: PputGB1_0697.
(5) (S)-Malate <=> Fumarate. (S)-Malate <=> Fumarate + H2O (R01082, EC 4.2.1.2). Catalysed by fumarate hydratase, class I: PputGB1_4454; fumarate hydratase, class II: PputGB1_0951, PputGB1_1346.
(6) Fumarate <=> Succinate. Quinone + Succinate <=> Hydroquinone + Fumarate (R02164, EC 1.3.5.1). Catalysed by succinate dehydrogenase flavoprotein subunit: PputGB1_3762; succinate dehydrogenase iron-sulfur subunit: PputGB1_3761; succinate dehydrogenase cytochrome b subunit: PputGB1_3764; succinate dehydrogenase membrane anchor subunit: PputGB1_3763.
(7) Succinate => Succinyl-CoA. ATP + Succinate + CoA <=> ADP + Orthophosphate + Succinyl-CoA (R00405, EC 6.2.1.5). Catalysed by succinyl-CoA synthetase alpha subunit: PputGB1_3756; succinyl-CoA synthetase beta subunit: PputGB1_3757.
(8) Succinyl-CoA => 2-Oxoglutarate. Reaction R01197. No gene is listed for this step.
(9) 2-Oxoglutarate => Isocitrate. Isocitrate + NADP+ <=> 2-Oxoglutarate + CO2 + NADPH + H+ (R00267, EC 1.1.1.42). Catalysed by isocitrate dehydrogenase: PputGB1_3616, PputGB1_3617.
(10) Isocitrate => cis-Aconitate. Isocitrate <=> cis-Aconitate + H2O (R01900, EC 4.2.1.3). Catalysed by aconitate hydratase: PputGB1_1654; aconitate hydratase 2 / 2-methylisocitrate dehydratase: PputGB1_1940.
(11) cis-Aconitate => Citrate. Citrate <=> cis-Aconitate + H2O (R01325, EC 4.2.1.3). Catalysed by aconitate hydratase: PputGB1_1654; aconitate hydratase 2 / 2-methylisocitrate dehydratase: PputGB1_1940.
(12) Citrate => (3S)-Citryl-CoA. Reaction R01322. No gene is listed for this step.
(13) (3S)-Citryl-CoA => Oxaloacetate + Acetyl-CoA. Reaction R00354. No gene is listed for this step.

Further reactions:
* Acetyl-CoA => Malonyl-CoA. ATP + Acetyl-CoA + HCO3- <=> ADP + Orthophosphate + Malonyl-CoA (R00742, EC 6.4.1.2). Catalysed by acetyl-CoA carboxylase, biotin carboxylase subunit: PputGB1_0603; acetyl-CoA carboxylase carboxyl transferase subunit alpha: PputGB1_1162; acetyl-CoA carboxylase carboxyl transferase subunit beta: PputGB1_1530; acetyl-CoA carboxylase biotin carboxyl carrier protein: PputGB1_0604.
* Acetoacetyl-CoA => Acetyl-CoA. 2 Acetyl-CoA <=> CoA + Acetoacetyl-CoA (R00238, EC 2.3.1.9). Catalysed by acetyl-CoA C-acetyltransferase: PputGB1_0627, PputGB1_1841, PputGB1_2149, PputGB1_4629.
* 10-Formyltetrahydrofolate => 5,10-Methenyltetrahydrofolate. 5,10-Methenyltetrahydrofolate + H2O <=> 10-Formyltetrahydrofolate + H+ (R01655, EC 3.5.4.9). Catalysed by methylenetetrahydrofolate dehydrogenase (NADP+) / methenyltetrahydrofolate cyclohydrolase: PputGB1_1899, PputGB1_2105.
* 5,10-Methenyltetrahydrofolate => 5,10-Methylenetetrahydrofolate. 5,10-Methylenetetrahydrofolate + NADP+ <=> 5,10-Methenyltetrahydrofolate + NADPH (R01220, EC 1.5.1.5). Catalysed by methylenetetrahydrofolate dehydrogenase (NADP+) / methenyltetrahydrofolate cyclohydrolase: PputGB1_1899, PputGB1_2105.
* 5,10-Methylenetetrahydrofolate => 5-Methyltetrahydrofolate. 5-Methyltetrahydrofolate + NAD+ <=> 5,10-Methylenetetrahydrofolate + NADH + H+ (R07168, EC 1.5.1.54). Catalysed by methylenetetrahydrofolate reductase (NADH): PputGB1_5026, PputGB1_4632.
* Acetyl-CoA <=> Acetyl phosphate. Acetyl-CoA + Orthophosphate <=> CoA + Acetyl phosphate (R00230, EC 2.3.1.8). Catalysed by phosphate acetyltransferase: PputGB1_0813.
* Acetate => Acetyl-CoA. ATP + Acetate + CoA <=> AMP + Diphosphate + Acetyl-CoA (R00235, EC 6.2.1.1). Catalysed by acetyl-CoA synthetase: PputGB1_3992, PputGB1_4701, PputGB1_1839.

This pathway is Carbon fixation pathways in prokaryotes - Pseudomonas putida GB-1.
KEGG pathway ppg00720
Class: Metabolism > Energy metabolism
